Glycerophospholipid metabolism in an organism or community that the file does not name
Subsystem of iCHO3K_cho_prod_generic_unblocked (LewisLabUCSD/iCHO3K), a genome-scale metabolic model of an organism or community that the file does not name. It holds 50 reactions and 73 genes.
The model file names no subsystems; reactions are grouped by the subsystem or pathway that their identifiers have in BiGG, VMH, KEGG or MetaCyc, so a group may be only a fragment of its pathway.

1. glycerol kinase (GLYKm), EC 2.7.1.30
   atp c10h12n5o13p3 + glycerol → adp c10h12n5o10p2 + glycerol 3-phosphate + H+  (mitochondrion)
   Genes: 100765959

2. CDP-Diacylglycerol-Glycerol-3-Phosphate 3-Phosphatidyltransferase (HMR_0582)
   cytidine-5'-diphosphate-diacylglycerol + glycerol 3-phosphate → cmp c9h12n3o8p + H+ + phosphatidyl glycerol phosphate  (mitochondrion)
   Genes: 100689449

3. ATP:Glycerone Phosphotransferase (HMR_7755)
   atp c10h12n5o13p3 + dihydroxyacetone → adp c10h12n5o10p2 + dihydroxyacetone phosphate + H+  (extracellular space)
   Genes: 100765605

4. Platelet-activating factor acetylhydrolase (PAFHe)
   h2o + 1-alkyl 2-acteylglycerol 3-phosphocholine → acetate + 1-alkyl 2-lysoglycerol 3-phosphocholine + H+  (extracellular space)
   Genes: 100769497

5. Phospholipase A2, extracellular (PLA2_2e)
   h2o + phosphatidylcholine → r total 2 position + H+ + lysophosphatidylcholine  (extracellular space)
   Genes: 100754426 or 100767324 or 100755005 or 100754712 or 100756208 or 100753835 or 100770894 or 100754136 or 100761489 or 100771756

6. RE0066 (RE0066C), EC 2.1.1.103, 2.1.1.16, 2.1.1.71
   phosphatidyl-n-methylethanolamine + s-adenosyl-l-methionine → phosphatidyl-n-dimethylethanolamine + s-adenosyl-l-homocysteine + 2 H+  (cytosol)

7. S-Adenosyl-L-Methionine:Phosphatidyl-N-Dimethylethanolamine N-Methyltransferase (RE3511C), EC 2.1.1.16, 2.1.1.71
   phosphatidyl-n-dimethylethanolamine + s-adenosyl-l-methionine → s-adenosyl-l-homocysteine + phosphatidylcholine  (cytosol)
   Genes: 100767954

8. S-Adenosyl-L-methionine:ethanolamine-phosphate N-methyltransferase (r0480), EC 2.1.1.103
   s-adenosyl-l-methionine + ethanolamine phosphate c2h7no4p ⇌ s-adenosyl-l-homocysteine + H+ + n-methylethanolaminium phosphate(1-)  (cytosol)

9. Phosphatidylcholine:Sterol O-Acyltransferase (HMR_0634)
   chsterol c + phosphatidylcholine → lysophosphatidylcholine + cholesterol ester  (cytosol)
   Genes: 100751451

10. lysophospholipase (LPASE)
   h2o + lysophosphatidylcholine → rtotal c + sn-glycero-3-phosphocholine + H+  (cytosol)
   Genes: 100750927 or 100755288 or 100759021

11. Glycerophosphodiester phosphodiesterase (Glycerophosphocholine) (GPDDA1), EC 3.1.4.2, 3.1.4.46
   sn-glycero-3-phosphocholine + h2o → choline c5h14no + glycerol 3-phosphate + H+  (cytosol)
   Genes: 100772527

12. Choline O-acetyltransferase (CHAT), EC 2.3.1.6
   acetyl-coa + choline c5h14no ⇌ acetylcholine + CoA  (cytosol)
   Genes: 100756785

13. Acetylcholinesterase (HMR_0641)
   acetylcholine + h2o → acetate + choline c5h14no + H+  (cytosol)
   Genes: 100770679

14. Choline kinase (CHOLK), EC 2.7.1.32
   atp c10h12n5o13p3 + choline c5h14no → adp c10h12n5o10p2 + choline phosphate c5h13no4p + H+  (cytosol)
   Genes: 100770695 and 100767436

15. choline phosphate phosphatase (CHLP), EC 3.1.3.75
   choline phosphate c5h13no4p + h2o → choline c5h14no + phosphate  (cytosol)
   Genes: 100760987

16. choline phosphate cytididyltransferase (CHLPCTD), EC 2.7.7.15
   choline phosphate c5h13no4p + ctp c9h12n3o14p3 + H+ → cdpcholine c14h25n4o11p2 + diphosphate  (cytosol)
   Genes: 100689303 or 100770553

17. alkyl acylglycerol phosphocholine transferase (AGLPC)
   1-alkyl 2-acylglycerol + cdpcholine c14h25n4o11p2 → 1-alkyl 2-acylglycerol 3-phosphocholine + cmp c9h12n3o8p + h2o + H+  (cytosol)
   Genes: 100773070

18. Phospholipase A2 - Alkyl Acyl Pchol (PLA2)
   1-alkyl 2-acylglycerol 3-phosphocholine + h2o → r total 2 position + 1-alkyl 2-lysoglycerol 3-phosphocholine + H+  (cytosol)
   Genes: 100750927 or 100754559 or 103158591 or 100770894 or 100770605 or 100751421 or 100763234 or 100768312 or 100771756 or 100751421

19. alkyl glycerol phosphate acyltransferase (AGLPT)
   r total 2 position + o-alkylglycerone phosphate(2-) + H+ → 1-alkyl 2-acylglycerol 3-phosphate + h2o  (cytosol)
   Genes: 100758206

20. alkyl glycerol phosphate hydrolase (AGLPH)
   1-alkyl 2-acylglycerol 3-phosphate + h2o → 1-alkyl 2-acylglycerol + phosphate  (cytosol)

21. alkyl glycerol phosphocholine acetyl transferase (PAFS)
   acetyl-coa + 1-alkyl 2-lysoglycerol 3-phosphocholine → CoA + 1-alkyl 2-acteylglycerol 3-phosphocholine  (cytosol)
   Genes: 100768815 or 100772716 or 103161085 or 100768200 or 100770825 or 100751009

22. Platelet-activating factor acetylhydrolase (PAFH)
   h2o + 1-alkyl 2-acteylglycerol 3-phosphocholine → acetate + 1-alkyl 2-lysoglycerol 3-phosphocholine + H+  (cytosol)
   Genes: 100770286 or (100774126 and 100756174) or 100764774 or 100774126 or 100756174

23. phosphatidylinositol synthase (Homo sapiens) (CDIPTr)
   cytidine-5'-diphosphate-diacylglycerol + myo-inositol ⇌ cmp c9h12n3o8p + H+ + 1-phosphatidyl-1d-myo-inositol(1-)  (cytosol)
   Genes: 100750801

24. cardiolipin synthase (cho) (CLS)
   cytidine-5'-diphosphate-diacylglycerol + phosphatidylglycerol(1-) ⇌ cardiolipin + cmp c9h12n3o8p + H+  (cytosol)
   Genes: 113833799

25. phosphatidylinositol 4-kinase (PIK4)
   atp c10h12n5o13p3 + 1-phosphatidyl-1d-myo-inositol(1-) → adp c10h12n5o10p2 + H+ + 1-phosphatidyl-1d-myo-inositol 4-phosphate(3-)  (cytosol)
   Genes: 100770133 or 100766663 or 100756055

26. phosphatidylinositol 4-phosphate 5-kinase (PI4P5K)
   atp c10h12n5o13p3 + 1-phosphatidyl-1d-myo-inositol 4-phosphate(3-) → adp c10h12n5o10p2 + H+ + phosphatidylinositol 4,5-bisphosphate  (cytosol)
   Genes: 100750926 or 100753298 or 100772168

27. choline phosphotransferase (CEPTC)
   cdpcholine c14h25n4o11p2 + Diacylglycerol → cmp c9h12n3o8p + H+ + phosphatidylcholine  (cytosol)
   Genes: 100773070 or 100750762

28. Glycerol-3-Phosphate Dehydrogenase (NAD) (G3PD1), EC 1.1.1.8, 1.1.1.94
   glycerol 3-phosphate + NAD+ ⇌ dihydroxyacetone phosphate + H+ + NADH  (cytosol)
   Genes: 100772179 or 100773663

29. phosphatidyl-CMP: glycerophosphate phosphatidyltransferase (PGPPT)
   cytidine-5'-diphosphate-diacylglycerol + glycerol 3-phosphate → cmp c9h12n3o8p + H+ + phosphatidyl glycerol phosphate  (cytosol)
   Genes: 100689449

30. Glycerophosphocholine Phosphodiesterase (GPDDACHOL)
   sn-glycero-3-phosphocholine + h2o → choline c5h14no + glycerol 2-phosphate + H+  (cytosol)
   Genes: 100772527

31. glycerophosphocholine cholinephosphodiesterase (HMR_9805)
   sn-glycero-3-phosphocholine + h2o → choline phosphate c5h13no4p + glycerol + H+  (cytosol)
   Genes: 100757074

32. Glyceraldehyde oxidoreductase (NADP) (r0245)
   glycerol + NADP+ ⇌ d-glyceraldehyde + H+ + NADPH  (cytosol)
   Genes: 100689106 or 100751272 or 100689318

33. RE3301 (RE3301C)
   h2o + phosphatidylserine → H+ + phosphatidate(2-) + l-serine  (cytosol)
   Genes: 100752582

34. phosphatidate cytidylyltransferase (CDS)
   ctp c9h12n3o14p3 + H+ + phosphatidate(2-) → cytidine-5'-diphosphate-diacylglycerol + diphosphate  (cytosol)
   Genes: 100761973 or 100761349

35. RE3301 (RE3301G)
   h2o + phosphatidylserine ⇌ H+ + phosphatidate(2-) + l-serine  (Golgi apparatus)
   Genes: 100689404

36. RE3301 (RE3301R)
   h2o + phosphatidylserine ⇌ H+ + phosphatidate(2-) + l-serine  (endoplasmic reticulum)
   Genes: 100689404

37. Acetylcholinesterase (ACHEe), EC 3.1.1.7, 3.1.1.8
   acetylcholine + h2o → acetate + choline c5h14no + H+  (extracellular space)
   Genes: 100770679

38. alkyl glycerol phosphate reductase (AGLPR)
   1-alkyldihydroxyacetone phosphate + H+ + NADPH → o-alkylglycerone phosphate(2-) + NADP+  (cytosol)

39. alkylglycerone phosphate synthase (AGPSx)
   Dihydroxyacetone phosphate acyl ester + hydroxy alkyl chain → rtotal + 1-alkyldihydroxyacetone phosphate + H+  (peroxisome)
   Genes: 100756809

40. phosphatidate cytidylyltransferase (CDSm)
   ctp c9h12n3o14p3 + H+ + phosphatidate(2-) → cytidine-5'-diphosphate-diacylglycerol + diphosphate  (mitochondrion)
   Genes: 100761973 or 100761349

41. CDP-Diacylglycerol:Phosphatidylglycerol 3-Phosphatidyltransferase (HMR_0586)
   cytidine-5'-diphosphate-diacylglycerol + phosphatidylglycerol(1-) → cardiolipin + cmp c9h12n3o8p + H+  (mitochondrion)
   Genes: 113830817

42. Choline O-acetyltransferase (CHATn), EC 2.3.1.6
   acetyl-coa + choline c5h14no ⇌ acetylcholine + CoA  (nucleus)
   Genes: 100756785

43. Phospholipase D (HMR_0642)
   h2o + phosphatidylethanolamine → phosphatidate(2-) + ethanolamine + H+  (cytosol)
   Genes: 100689404 or 100763114 or 100752582 or 100770231

44. Ethanolamine kinase (ETHAK), EC 2.7.1.82
   atp c10h12n5o13p3 + ethanolamine → adp c10h12n5o10p2 + ethanolamine phosphate c2h7no4p + H+  (cytosol)
   Genes: 100766811 or 100765795 or (100770695 and 100767436)

45. phosphoethanolamine cytidyltransferase (PETHCT), EC 2.7.7.14
   ctp c9h12n3o14p3 + ethanolamine phosphate c2h7no4p + H+ → cdpethanolamine c11h19n4o11p2 + diphosphate  (cytosol)
   Genes: 100756894

46. ethanolamine phosphotransferase (CEPTE), EC 2.7.8.1
   cdpethanolamine c11h19n4o11p2 + Diacylglycerol → cmp c9h12n3o8p + H+ + phosphatidylethanolamine  (cytosol)
   Genes: 100773070 or 100759003

47. S-Adenosyl-L-Methionine:Phosphatidylethanolamine N-Methyltransferase (HMR_0653)
   s-adenosyl-l-methionine + phosphatidylethanolamine → pe-nme-ld-pool + s-adenosyl-l-homocysteine + 2 H+  (cytosol)
   Genes: 100767954

48. S-Adenosyl-L-Methionine:Phosphatidyl-N-Methylethanolamine N-Methyltransferase (HMR_0654)
   pe-nme-ld-pool + s-adenosyl-l-methionine → phosphatidyl-n-dimethylethanolamine + s-adenosyl-l-homocysteine + H+  (cytosol)
   Genes: 100767954

49. Ethanolamine-phosphate phospho-lyase (deaminating) EC:4.2.3.2 (r0186)
   h2o + ethanolamine phosphate c2h7no4p → ammonium + phosphate + acetaldehyde  (cytosol)
   Genes: 100753688

50. ethanolamine phosphate phosphatase (ETHP), EC 3.1.3.75
   ethanolamine phosphate c2h7no4p + h2o → ethanolamine + phosphate  (cytosol)
   Genes: 100760987